One subsystem of SRR9274838.asm1 (Gibbons-Lab/2021_microbiome_course_data), a genome-scale metabolic model of an organism or community that the file does not name: 25 reactions and 32 genes.
The model file names no subsystems; reactions are grouped by the subsystem or pathway that their identifiers have in BiGG, VMH, KEGG or MetaCyc, so a group may be only a fragment of its pathway.

reaction | equation | compartment | EC | gene rule | PMID
ATP synthase (four protons for one ATP) (periplasm) | ADP [cytosol] + 4 H+ [periplasm] + Phosphate [cytosol] <-> ATP [cytosol] + H2O [cytosol] + 3 H+ [cytosol] | several | 3.6.3.14 | k141_104_47 or (k141_104_40 and k141_104_47 and k141_104_48) or (k141_104_40 and k141_104_43 and k141_104_47 and k141_104_48) | -
Calcium transport via ABC system | ATP [cytosol] + Calcium [extracellular space] + H2O [cytosol] -> ADP [cytosol] + Calcium [cytosol] + H+ [cytosol] + Phosphate [cytosol] | several | 3.6.3.8 | k141_69_120 | -
Cytochrome oxidase bd (ubiquinol-8: 2 protons) | 2 H+ [cytosol] + 0.5 O2 [cytosol] + Ubiquinol-8 [cytosol] -> H2O [cytosol] + 2 H+ [extracellular space] + Ubiquinone-8 [cytosol] | several | - | k141_149_69 or k141_233_36 | -
Cytochrome oxidase bd (ubiquinol-8: 2 protons) (periplasm) | 2 H+ [cytosol] + 0.5 O2 [cytosol] + Ubiquinol-8 [cytosol] -> H2O [cytosol] + 2 H+ [periplasm] + Ubiquinone-8 [cytosol] | several | - | k141_149_69 | -
Hydrogenase (ubiquinone-8: 2 protons) (periplasm) | Hydrogen [cytosol] + 2 H+ [cytosol] + Ubiquinone-8 [cytosol] -> 2 H+ [periplasm] + Ubiquinol-8 [cytosol] | several | - | k141_150_84 | -
L-Lactate dehydrogenase (ubiquinone) | L-Lactate + Ubiquinone-8 -> Pyruvate + Ubiquinol-8 | cytosol | 1.1.2.3 | k141_149_81 | -
NADH dehydrogenase (ubiquinone-8 & 3 protons) (periplasm) | 4 H+ [cytosol] + NADH [cytosol] + Ubiquinone-8 [cytosol] -> 3 H+ [periplasm] + NAD+ [cytosol] + Ubiquinol-8 [cytosol] | several | 1.6.5.3 | (k141_150_76 and k141_150_78 and k141_150_79 and k141_150_80 and k141_150_82 and k141_150_83 and k141_150_84 and k141_150_85) or (k141_150_76 and k141_150_78 and k141_150_79 and k141_150_81 and k141_150_82 and k141_150_83 and k141_150_84 and k141_150_85) or (k141_150_76 and k141_150_78 and k141_150_79 and k141_150_80 and k141_150_81 and k141_150_82 and k141_150_83 and k141_150_84 and k141_150_85) | -
NADH dehydrogenase (demethylmenaquinone-8 & 3 protons) (periplasm) | 2-Demethylmenaquinone 8 [cytosol] + 4 H+ [cytosol] + NADH [cytosol] -> 2-Demethylmenaquinol 8 [cytosol] + 3 H+ [periplasm] + NAD+ [cytosol] | several | 1.6.5.3 | (k141_150_76 and k141_150_78 and k141_150_79 and k141_150_80 and k141_150_82 and k141_150_83 and k141_150_84 and k141_150_85) or (k141_150_76 and k141_150_78 and k141_150_79 and k141_150_80 and k141_150_81 and k141_150_82 and k141_150_83 and k141_150_84 and k141_150_85) | -
NADH dehydrogenase (ubiquinone-8 ) | H+ + NADH + Ubiquinone-8 -> NAD+ + Ubiquinol-8 | cytosol | - | k141_150_76 or k141_21_23 or (k141_150_76 and k141_150_78 and k141_150_79 and k141_150_80 and k141_150_81 and k141_150_82 and k141_150_83 and k141_150_84) | -
NADH dehydrogenase (demethylmenaquinone-8 & 0 protons) | 2-Demethylmenaquinone 8 + H+ + NADH -> 2-Demethylmenaquinol 8 + NAD+ | cytosol | - | (k141_150_77 and k141_150_78 and k141_150_82 and k141_150_83 and k141_150_84 and k141_150_85) or (k141_150_76 and k141_150_78 and k141_150_79 and k141_150_80 and k141_150_81 and k141_150_82 and k141_150_83 and k141_150_84) | -
NADPH Quinone Reductase (Ubiquinone-8) | H+ + NADPH + Ubiquinone-8 -> NADP+ + Ubiquinol-8 | cytosol | - | k141_21_23 | -
NAD transhydrogenase | NAD+ + NADPH -> NADH + NADP+ | cytosol | 1.6.1.1, 1.6.1.2, 1.6.1.3 | k141_227_35 | -
Nitrite Reductase (NADH) | 5 H+ + 3 NADH + Nitrite -> 2 H2O + 3 NAD+ + Ammonium | cytosol | 1.7.1.15, 1.7.1.4 | k141_134_164 | -
Polyphosphate kinase | ATP + Phosphate -> ADP + Diphosphate | cytosol | - | k141_104_37 or k141_97_31 | -
Polyphosphate kinase | ATP + Diphosphate -> ADP + Inorganic triphosphate | cytosol | - | k141_104_37 or k141_97_31 | -
Succinate dehyrdogenase | FADH2 + Ubiquinone-8 -> FAD + Ubiquinol-8 | cytosol | - | k141_97_61 | -
Succinate dehydrogenase (irreversible) | Ubiquinone-8 + Succinate -> Fumarate + Ubiquinol-8 | cytosol | - | k141_69_58 | -
NAD(P) transhydrogenase (periplasm) | 2 H+ [periplasm] + NADH [cytosol] + NADP+ [cytosol] -> 2 H+ [cytosol] + NAD+ [cytosol] + NADPH [cytosol] | several | 1.6.1.1 | k141_227_35 | -
Thioredoxin reductase (NADPH) | H+ + NADPH + Oxidized thioredoxin -> NADP+ + Reduced thioredoxin | cytosol | 1.6.4.5, 1.8.1.9 | k141_134_29 or k141_150_205 or k141_203_8 or k141_275_63 or (k141_134_29 and k141_203_8) or (k141_150_205 and k141_203_8) or (k141_203_8 and k141_94_88) | -
Cytochrome oxidase bd (menaquinol-8: 2 protons) (periplasm) | 2 H+ [cytosol] + Menaquinol 8 [cytosol] + 0.5 O2 [cytosol] -> H2O [cytosol] + 2 H+ [periplasm] + Menaquinone 8 [cytosol] | several | - | k141_149_69 or (k141_149_69 and k141_233_36 and k141_24_61) | -
L-Lactate dehydrogenase (menaquinone) | L-Lactate + Menaquinone 8 -> Menaquinol 8 + Pyruvate | cytosol | 1.1.2.3 | k141_149_81 | -
Quinol monooxygenase (menaquinol 8) | Menaquinol 8 + 2 O2 -> 2 H+ + Menaquinone 8 + 2 Superoxide anion | cytosol | - | - | -
NADH dehydrogenase (menaquinone-8 & 0 protons) | H+ + Menaquinone 8 + NADH -> Menaquinol 8 + NAD+ | cytosol | - | (k141_150_77 and k141_150_78 and k141_150_82 and k141_150_83 and k141_150_84 and k141_150_85) or (k141_150_76 and k141_150_78 and k141_150_79 and k141_150_80 and k141_150_81 and k141_150_82 and k141_150_83 and k141_150_84) | -
NADH dehydrogenase (menaquinone-8 & 3 protons) (periplasm) | 4 H+ [cytosol] + Menaquinone 8 [cytosol] + NADH [cytosol] -> 3 H+ [periplasm] + Menaquinol 8 [cytosol] + NAD+ [cytosol] | several | 1.6.5.3 | (k141_150_76 and k141_150_78 and k141_150_79 and k141_150_80 and k141_150_82 and k141_150_83 and k141_150_84 and k141_150_85) or (k141_150_76 and k141_150_78 and k141_150_79 and k141_150_80 and k141_150_81 and k141_150_82 and k141_150_83 and k141_150_84 and k141_150_85) | -
NADPH Quinone Reductase (Menaquinone-8) | H+ + Menaquinone 8 + NADPH -> Menaquinol 8 + NADP+ | cytosol | - | k141_75_41 | -

Genes: k141_104_47, k141_104_40, k141_104_48, k141_104_43, k141_69_120, k141_149_69, k141_233_36, k141_24_61, k141_150_84, k141_149_81, k141_150_77, k141_150_78, k141_150_82, k141_150_83, k141_150_85, k141_150_76, k141_150_79, k141_150_80, k141_150_81, k141_21_23, k141_75_41, k141_227_35, k141_134_164, k141_104_37, k141_97_31, k141_97_61, k141_69_58, k141_134_29, k141_150_205, k141_203_8, k141_275_63, k141_94_88

Subsystem: Oxidative Phosphorylation